One subsystem of 1650661.0 (lanl/friendlyNets), a genome-scale metabolic model of Clostridium phoceensis: 6 reactions and 8 genes.
The model file names no subsystems; reactions are grouped by the subsystem or pathway that their identifiers have in BiGG, VMH, KEGG or MetaCyc, so a group may be only a fragment of its pathway.

- (R)-3-Hydroxybutanoyl-CoA ⇌ Crotonyl-CoA + H2O in the cytosol. (3R)-3-Hydroxybutanoyl-CoA hydro-lyase (EC 4.2.1.55), encoded by WP_050625136.1.
- Glycerate + NAD ⇌ Tartronate semialdehyde + NADH + H+ in the cytosol. (R)-Glycerate:NAD+ oxidoreductase (EC 1.1.1.60), encoded by WP_256183334.1.
- NADP + Glycerate ⇌ NADPH + H+ + Tartronate semialdehyde in the cytosol. (R)-Glycerate:NADP+ oxidoreductase (EC 1.1.1.60), encoded by WP_256183334.1.
- Tartrate → H2O + Oxaloacetate in the cytosol. (R,R)-tartrate hydro-lyase (oxaloacetate-forming) (EC 4.2.1.32), encoded by WP_050623722.1 or WP_050624906.1 or WP_050623724.1.
- 4-Hydroxy-2-oxoglutarate ⇌ Pyruvate + Glyoxalate in the cytosol. 4-hydroxy-2-oxoglutarate glyoxylate-lyase (pyruvate-forming) (EC 4.1.3.16, 4.1.3.42), encoded by WP_077138713.1 and WP_077138713.1.
- 2-Phosphoglycolate + H2O → Glycolate + Phosphate in the cytosol. 2-Phosphoglycolate phosphohydrolase (EC 3.1.3.18), encoded by WP_050623190.1 or WP_050624659.1.

Genes: WP_050625136.1, WP_256183334.1, WP_050623722.1, WP_050624906.1, WP_050623724.1, WP_077138713.1, WP_050623190.1, WP_050624659.1

Subsystem: Glyoxylate and dicarboxylate metabolism